Thiamine metabolism in Streptococcus mutans 11A1
Subsystem of AGORA2 Streptococcus mutans 11A1, a genome-scale metabolic model of Streptococcus mutans 11A1, version 2.01. It holds 6 reactions and 8 genes.

1. tRNA uracil 4-sulfurtransferase (THII)
   Adenylyl-[ThiS protein] + S-sulfanylcysteine-[IscS protein] + NADPH ⇌ AMP + HS-[IscS protein] + NADP+ + Thiocarboxy-[ThiS protein]  (cytosol)
   Genes: 857155.3.1496_21.peg

2. Thiamine-Triphosphatase (THMTP), EC 3.6.1.28
   H2O + thiamine(1+) triphosphate(4-) → H+ + phosphate + Thiamine diphosphate  (cytosol)
   Genes: hisE [WP_002263183.1]

3. thiazole phosphate synthesis (THZPSN)
   ATP + L-cysteine + 1-deoxy-D-xylulose 5-phosphate + L-tyrosine → 4-Hydroxy-benzyl alcohol + 4-Methyl-5-(2-phosphoethyl)-thiazole + L-alanine + AMP + CO2 + H2O + H+ + Diphosphate  (cytosol)
   Genes: unknown genes and (SMU3_RS01365 or WP_002265028.1) and unknown genes

4. Thiamin Pyrophosphokinase (Ec 2.7.6.2) (TMDPK)
   ATP + Thiamin → AMP + H+ + Thiamine diphosphate  (cytosol)
   Genes: SMU3_RS08205

5. thiaminase (TMN), EC 3.5.99.2
   H2O + Thiamin → 4-Amino-5-hydroxymethyl-2-methylpyrimidine + 4-Methyl-5-(2-hydroxyethyl)-thiazole + H+  (cytosol)
   Genes: SMU3_RS05380

6. thiamine-phosphate kinase (TMPK), EC 2.7.4.16
   ATP + Thiamin monophosphate → ADP + Thiamine diphosphate  (cytosol)
   Genes: SMU3_RS07935 or WP_002274171.1

Genes: 857155.3.1496_21.peg, hisE, SMU3_RS01365, WP_002265028.1, SMU3_RS08205, SMU3_RS05380, SMU3_RS07935, WP_002274171.1